menaquinol-11 biosynthesis in Enterobacter hormaechei
Subsystem of Enterobacter-Hormaechei (paromita98/RECONSTRUCTION-OF-GENOME-SCALE-METABOLIC-MODEL), a genome-scale metabolic model of Enterobacter hormaechei. It holds 5 reactions and 2 genes.

- S-Adenosyl-L-methionine + Demethylphylloquinone => H+ + S-Adenosyl-homocysteine + Vitamin K1 in the cytosol. rxn04674 (EC 2.1.1.163), encoded by NZ_CP035385_1_210715_211467.
- 1-4-Dihydroxy-2-naphthoate + Farnesylfarnesylgeraniol => PPi + CO2 + 2-Demethylmenaquinol 8 in the cytosol. 1,4-dihydroxy-2-naphthoate octaprenyltransferase (EC 2.5.1.74), encoded by NZ_CP035385_1_4718266_4719180.
- S-Adenosyl-L-methionine + 2-Demethylmenaquinol 8 => H+ + S-Adenosyl-homocysteine + Menaquinol 8 in the cytosol. S-adenosylmethione:2-demthylmenaquinole methyltransferase (menaquinone 8) (EC 2.1.1.163), encoded by NZ_CP035385_1_210715_211467.
- 1-4-Dihydroxy-2-naphthoate + all-trans-Hexaprenyl diphosphate => PPi + CO2 + 2-[(2E,6E,10E,14E,18E)-3,7,11,15,19,23-hexamethyltetracosa-2,6,10,14,18,22-hexaen-1-yl]naphthalene-1,4-diol in the cytosol. 1-4-dihydroxy-2-naphthoate-hexaprenyltransferase (EC 2.5.1.74), encoded by NZ_CP035385_1_4718266_4719180.
- S-Adenosyl-L-methionine + 2-[(2E,6E,10E,14E,18E)-3,7,11,15,19,23-hexamethyltetracosa-2,6,10,14,18,22-hexaen-1-yl]naphthalene-1,4-diol => H+ + S-Adenosyl-homocysteine + Menaquinol6 in the cytosol. RXN-9220 (EC 2.1.1.163), encoded by NZ_CP035385_1_210715_211467.

Genes: NZ_CP035385_1_210715_211467, NZ_CP035385_1_4718266_4719180